One subsystem of Deinococcus radiodurans R1 SEED model (ModelSEED/ProjectNotebooks), a genome-scale metabolic model of Deinococcus radiodurans R1 = ATCC 13939 = DSM 20539: 3 reactions and 3 genes.

1. 10-Formyltetrahydrofolate amidohydrolase, EC 3.5.1.10
   H2O + 10-Formyltetrahydrofolate → Formate + H+ + Tetrahydrofolate  (cytosol)
   Genes: peg.766

2. 5-Formiminotetrahydrofolate ammonia-lyase (cyclizing), EC 4.3.1.4
   2 H+ + 5-Formiminotetrahydrofolate ⇌ NH3 + 5-10-Methenyltetrahydrofolate  (cytosol)
   Genes: peg.506

3. 5-Formyltetrahydrofolate cyclo-ligase (ADP-forming), EC 6.3.3.2
   ATP + 5-Formyltetrahydrofolate → ADP + Phosphate + 5-10-Methenyltetrahydrofolate  (cytosol)
   Genes: peg.1997

Genes: peg.766, peg.506, peg.1997

Subsystem: One-carbon metabolism by tetrahydropterines